One subsystem of PlantCoreMetabolism v1.3.0 (cropsinsilico/tissue-specific-FBA-models), a genome-scale metabolic model of an organism or community that the file does not name: 5 reactions and 12 genes.

- 0.9 ATP + 0.1 aATP + 0.21 CDP + 0.79 CDP + 0.1 H+ => 0.21 CTP + 0.8 ADP + 0.2 aADP + 0.79 CTP in the mitochondrion. CDPKIN-RXN:NIL (EC 2.7.4.6), encoded by Glyma.17G127400 or Glyma.03G109500 or Glyma.05G045200 or Glyma.07G115900.
- 0.5 UDP + 0.65 ATP + 0.5 aUDP + 0.15 H+ + 0.35 aATP <=> 0.5 aUTP + 0.5 ADP + 0.5 aADP + 0.5 UTP in the cytoplasm. UDPKIN-RXN:NIL (EC 2.7.4.6), encoded by Glyma.05G045200 or Glyma.07G115900 or Glyma.03G109500 or Glyma.17G127400.
- 0.2 aADP + 0.79 CTP + 0.8 ADP + 0.21 CTP <=> 0.21 CDP + 0.79 CDP + 0.9 ATP + 0.1 aATP + 0.1 H+ in the plastid. CDPKIN-RXN:NIL (EC 2.7.4.6), encoded by Glyma.17G127400 or Glyma.03G109500 or Glyma.05G045200 or Glyma.07G115900.
- L-Glutamine + H2O + 0.18 UTP + 0.9 ATP + 0.82 UTP + 0.1 aATP => L-Glutamate + Pi + 3.51 H+ + 0.8 ADP + 0.79 CTP + 0.2 aADP + 0.21 CTP in the plastid. CTPSYN-RXN:CTP synthetase (EC 6.3.4.2), encoded by Glyma.15G217500 or Glyma.08G232600 or Glyma.10G014900 or Glyma.15G266600 or Glyma.08G161000 or Glyma.16G096500 or Glyma.08G264800 or Glyma.02G014200.
- 1.73 H+ + 0.9 ATP + 0.81 UDP + 0.19 aUDP + 0.1 aATP <=> 0.2 aADP + 0.8 ADP + 0.82 UTP + 0.18 UTP in the plastid. UDPKIN-RXN:NIL (EC 2.7.4.6), encoded by Glyma.05G045200 or Glyma.07G115900 or Glyma.03G109500 or Glyma.17G127400.

Subsystem: pyrimidineribonucleotidesinterconversion